Cardiolipin Biosynthesis CL(16:0/22:6(4Z,7Z,10Z,13Z,16Z,19Z)/18:2(9Z,12Z)/22:6(4Z,7Z,10Z,13Z,16Z,19Z)) (SMP0077666, PW078682)

Organism: Bos taurus
Category: Metabolite Pathway / Metabolic
Propagated by homology from SMP0027468

Reactions and transport:
1. NADH + Dihydroxyacetone phosphate + Hydrogen Ion => NAD + Glycerol 3-phosphate; catalyst: Glycerol-3-phosphate dehydrogenase [NAD(+)], cytoplasmic (GPD1)
2. Palmityl-CoA + Glycerol 3-phosphate => Coenzyme A + LPA(16:0/0:0); catalyst: Dihydroxyacetone phosphate acyltransferase (GNPAT)
3. Docosahexaenoyl-CoA + LPA(16:0/0:0) => Coenzyme A + PA(16:0/22:6(4Z,7Z,10Z,13Z,16Z,19Z)); catalyst: 1-acyl-sn-glycerol-3-phosphate acyltransferase delta (AGPAT4)
4. Transport: PA(16:0/22:6(4Z,7Z,10Z,13Z,16Z,19Z)) [Mitochondrial Outer Membrane] => PA(16:0/22:6(4Z,7Z,10Z,13Z,16Z,19Z)) [Mitochondrial Inner Membrane]
5. Cytidine triphosphate + PA(16:0/22:6(4Z,7Z,10Z,13Z,16Z,19Z)) => CDP-DG(16:0/22:6(4Z,7Z,10Z,13Z,16Z,19Z)) + Pyrophosphate; catalyst: Phosphatidate cytidylyltransferase 2 (CDS2); EC 2.7.7.41
6. CDP-DG(16:0/22:6(4Z,7Z,10Z,13Z,16Z,19Z)) + Glycerol 3-phosphate => Cytidine monophosphate + PGP(16:0/22:6(4Z,7Z,10Z,13Z,16Z,19Z)); catalyst: CDP-diacylglycerol--glycerol-3-phosphate 3-phosphatidyltransferase, mitochondrial (PGS1); EC 2.7.8.5
7. Water + PGP(16:0/22:6(4Z,7Z,10Z,13Z,16Z,19Z)) => PG(16:0/22:6(4Z,7Z,10Z,13Z,16Z,19Z)) + Phosphate; catalyst: Protein tyrosine phosphatase, mitochondrial 1 (PTPMT1)
8. CDP-DG(18:2(9Z,12Z)/22:6(4Z,7Z,10Z,13Z,16Z,19Z)) + PG(16:0/22:6(4Z,7Z,10Z,13Z,16Z,19Z)) => Cytidine monophosphate + CL(16:0/22:6(4Z,7Z,10Z,13Z,16Z,19Z)/18:2(9Z,12Z)/22:6(4Z,7Z,10Z,13Z,16Z,19Z)); catalyst: CRLS1 protein (CRLS1)

Linked pathways:
Glycolysis via Dihydroxyacetone phosphate

Proteins:
Glycerol-3-phosphate dehydrogenase [NAD(+)], cytoplasmic (GPD1, Q5EA88); Phosphatidate cytidylyltransferase 2 (CDS2, A0JNC1); Dihydroxyacetone phosphate acyltransferase (GNPAT, A4IF87); CDP-diacylglycerol--glycerol-3-phosphate 3-phosphatidyltransferase, mitochondrial (PGS1, Q2KJ28); CRLS1 protein (CRLS1, A5PJS7); Protein tyrosine phosphatase, mitochondrial 1 (PTPMT1, Q2NKZ7); 1-acyl-sn-glycerol-3-phosphate acyltransferase delta (AGPAT4, Q5E9R2)

Metabolites:
CDP-DG(16:0/22:6(4Z,7Z,10Z,13Z,16Z,19Z)); CDP-DG(18:2(9Z,12Z)/22:6(4Z,7Z,10Z,13Z,16Z,19Z)); CL(16:0/22:6(4Z,7Z,10Z,13Z,16Z,19Z)/18:2(9Z,12Z)/22:6(4Z,7Z,10Z,13Z,16Z,19Z)); Coenzyme A; Cytidine monophosphate; Cytidine triphosphate; Dihydroxyacetone phosphate; Docosahexaenoyl-CoA; Glycerol 3-phosphate; Hydrogen Ion; LPA(16:0/0:0); NAD; NADH; PA(16:0/22:6(4Z,7Z,10Z,13Z,16Z,19Z)); PG(16:0/22:6(4Z,7Z,10Z,13Z,16Z,19Z)); PGP(16:0/22:6(4Z,7Z,10Z,13Z,16Z,19Z)); Palmityl-CoA; Phosphate; Pyrophosphate; Water

Description:
Cardiolipin (CL) is an important component of the inner mitochondrial membrane where it constitutes about 20% of the total lipid composition. It is essential for the optimal function of numerous enzymes that are involved in mitochondrial energy metabolism. (Wikipedia) Cardiolipin biosynthesis occurs mainly in the mitochondria, but there also exists an alternative synthesis route for CDP-diacylglycerol that takes place in the endoplasmic reticulum. This second route may supplement this pathway. All membrane-localized enzymes are coloured dark green in the image. First, dihydroxyacetone phosphate (or glycerone phosphate) from glycolysis is used by the cytosolic enzyme glycerol-3-phosphate dehydrogenase [NAD(+)] to synthesize sn-glycerol 3-phosphate. Second, the mitochondrial outer membrane enzyme glycerol-3-phosphate acyltransferase esterifies an acyl-group to the sn-1 position of sn-glycerol 3-phosphate to form 1-acyl-sn-glycerol 3-phosphate (lysophosphatidic acid or LPA). Third, the enzyme 1-acyl-sn-glycerol-3-phosphate acyltransferase converts LPA into phosphatidic acid (PA or 1,2-diacyl-sn-glycerol 3-phosphate) by esterifying an acyl-group to the sn-2 position of the glycerol backbone. PA is then transferred to the inner mitochondrial membrane to continue cardiolipin synthesis. Fourth, magnesium-dependent phosphatidate cytidylyltransferase catalyzes the conversion of PA into CDP-diacylglycerol. Fifth, CDP-diacylglycerol--glycerol-3-phosphate 3-phosphatidyltransferase synthesizes phosphatidylglycerophosphate (PGP). Sixth, phosphatidylglycerophosphatase and protein-tyrosine phosphatase dephosphorylates PGP to form phosphatidylglycerol (PG). Last, cardiolipin synthase catalyzes the synthesis of cardiolipin by transferring a phosphatidyl group from a second CDP-diacylglycerol to PG. It requires a divalent metal cation cofactor.

References:
PMID 22409430, PMID 16305752, PMID 19393038